A KEGG organism pathway
Organism: Flaviflexus ciconiae (Prokaryotes > Bacteria > Actinomycetota > Flaviflexus) (part 1 of 2)
Derived from the reference map by orthology, which does not show that the pathway is active here.

[Reaction sequence 1]
1. Pyruvate <=> (S)-2-Acetolactate. (S)-2-Acetolactate + CO2 <=> 2 Pyruvate (R00226, EC 2.2.1.6). Catalysed by acetolactate synthase I/II/III large subunit: EJ997_06505; acetolactate synthase I/III small subunit: ilvN (EJ997_06500).
2. (S)-2-Acetolactate <=> 3-Hydroxy-3-methyl-2-oxobutanoic acid (R05071, EC 1.1.1.86). Catalysed by ketol-acid reductoisomerase: ilvC (EJ997_06495).
3. 3-Hydroxy-3-methyl-2-oxobutanoic acid <=> (R)-2,3-Dihydroxy-3-methylbutanoate. (R)-2,3-Dihydroxy-3-methylbutanoate + NADP+ <=> 3-Hydroxy-3-methyl-2-oxobutanoic acid + NADPH + H+ (R04440, EC 1.1.1.86). Catalysed by ketol-acid reductoisomerase: ilvC.
* Alternative to steps 2-3: (S)-2-Acetolactate => (R)-2,3-Dihydroxy-3-methylbutanoate. (R)-2,3-Dihydroxy-3-methylbutanoate + NADP+ <=> (S)-2-Acetolactate + NADPH + H+ (R04439, EC 1.1.1.86). Catalysed by ketol-acid reductoisomerase: ilvC.
4. (R)-2,3-Dihydroxy-3-methylbutanoate <=> 3-Methyl-2-oxobutanoic acid. (R)-2,3-Dihydroxy-3-methylbutanoate <=> 3-Methyl-2-oxobutanoic acid + H2O (R04441, EC 4.2.1.9). Catalysed by dihydroxy-acid dehydratase: ilvD (EJ997_04130), EJ997_06515.
5. 3-Methyl-2-oxobutanoic acid <=> L-Valine. L-Valine + 2-Oxoglutarate <=> 3-Methyl-2-oxobutanoic acid + L-Glutamate (R01214, EC 2.6.1.42). Catalysed by branched-chain amino acid aminotransferase: EJ997_06485.
6. New starting compound: 2-Oxobutanoate <=> (S)-2-Aceto-2-hydroxybutanoate. Pyruvate + 2-Oxobutanoate <=> (S)-2-Aceto-2-hydroxybutanoate + CO2 (R08648, EC 2.2.1.6). Catalysed by acetolactate synthase I/II/III large subunit: EJ997_06505; acetolactate synthase I/III small subunit: ilvN.
7. (S)-2-Aceto-2-hydroxybutanoate <=> (R)-3-Hydroxy-3-methyl-2-oxopentanoate (R05069, EC 1.1.1.86). Catalysed by ketol-acid reductoisomerase: ilvC.
8. (R)-3-Hydroxy-3-methyl-2-oxopentanoate <=> (R)-2,3-Dihydroxy-3-methylpentanoate. (R)-2,3-Dihydroxy-3-methylpentanoate + NADP+ <=> (R)-3-Hydroxy-3-methyl-2-oxopentanoate + NADPH + H+ (R05068, EC 1.1.1.86). Catalysed by ketol-acid reductoisomerase: ilvC.
9. (R)-2,3-Dihydroxy-3-methylpentanoate <=> (S)-3-Methyl-2-oxopentanoic acid. (R)-2,3-Dihydroxy-3-methylpentanoate <=> (S)-3-Methyl-2-oxopentanoic acid + H2O (R05070, EC 4.2.1.9). Catalysed by dihydroxy-acid dehydratase: ilvD, EJ997_06515.
10. (S)-3-Methyl-2-oxopentanoic acid <=> L-Isoleucine. L-Isoleucine + 2-Oxoglutarate <=> (S)-3-Methyl-2-oxopentanoic acid + L-Glutamate (R02199, EC 2.6.1.42). Catalysed by branched-chain amino acid aminotransferase: EJ997_06485.

[Reaction sequence 2]
1. 5-Phospho-alpha-D-ribose 1-diphosphate <=> 1-(5-Phospho-D-ribosyl)-ATP. 1-(5-Phospho-D-ribosyl)-ATP + Diphosphate <=> ATP + 5-Phospho-alpha-D-ribose 1-diphosphate (R01071, EC 2.4.2.17). Catalysed by ATP phosphoribosyltransferase: EJ997_03410.
2. 1-(5-Phospho-D-ribosyl)-ATP <=> Phosphoribosyl-AMP. 1-(5-Phospho-D-ribosyl)-ATP + H2O <=> Phosphoribosyl-AMP + Diphosphate (R04035, EC 3.6.1.31). Catalysed by phosphoribosyl-ATP pyrophosphohydrolase: EJ997_03405.
3. Phosphoribosyl-AMP <=> 5-(5-Phospho-D-ribosylaminoformimino)-1-(5-phosphoribosyl)-imidazole-4-carboxamide. Phosphoribosyl-AMP + H2O <=> 5-(5-Phospho-D-ribosylaminoformimino)-1-(5-phosphoribosyl)-imidazole-4-carboxamide (R04037, EC 3.5.4.19). Catalysed by phosphoribosyl-AMP cyclohydrolase: hisI (EJ997_04005).
4. 5-(5-Phospho-D-ribosylaminoformimino)-1-(5-phosphoribosyl)-imidazole-4-carboxamide <=> N-(5'-Phospho-D-1'-ribulosylformimino)-5-amino-1-(5''-phospho-D-ribosyl)-4-imidazolecarboxamide (R04640, EC 5.3.1.16). Catalysed by phosphoribosyl isomerase A: priA (EJ997_04430).
5. N-(5'-Phospho-D-1'-ribulosylformimino)-5-amino-1-(5''-phospho-D-ribosyl)-4-imidazolecarboxamide <=> D-erythro-1-(Imidazol-4-yl)glycerol 3-phosphate. N-(5'-Phospho-D-1'-ribulosylformimino)-5-amino-1-(5''-phospho-D-ribosyl)-4-imidazolecarboxamide + L-Glutamine <=> D-erythro-1-(Imidazol-4-yl)glycerol 3-phosphate + 1-(5'-Phosphoribosyl)-5-amino-4-imidazolecarboxamide + L-Glutamate (R04558, EC 4.3.2.10). Catalysed by imidazole glycerol-phosphate synthase subunit HisF: hisF (EJ997_04010); imidazole glycerol-phosphate synthase subunit HisH: hisH (EJ997_04435).
6. D-erythro-1-(Imidazol-4-yl)glycerol 3-phosphate <=> 3-(Imidazol-4-yl)-2-oxopropyl phosphate. D-erythro-1-(Imidazol-4-yl)glycerol 3-phosphate <=> 3-(Imidazol-4-yl)-2-oxopropyl phosphate + H2O (R03457, EC 4.2.1.19). Catalysed by imidazoleglycerol-phosphate dehydratase: hisB (EJ997_04445).
7. 3-(Imidazol-4-yl)-2-oxopropyl phosphate <=> L-Histidinol phosphate. L-Histidinol phosphate + 2-Oxoglutarate <=> 3-(Imidazol-4-yl)-2-oxopropyl phosphate + L-Glutamate (R03243, EC 2.6.1.9). Catalysed by histidinol-phosphate aminotransferase: hisC (EJ997_09120).
8. L-Histidinol phosphate <=> L-Histidinol. L-Histidinol phosphate + H2O <=> L-Histidinol + Orthophosphate (R03013, EC 3.1.3.15). Catalysed by histidinol-phosphatase: hisN (EJ997_07165).
9. L-Histidinol <=> L-Histidinal. L-Histidinol + NAD+ <=> L-Histidinal + NADH + H+ (R03012, EC 1.1.1.23). Catalysed by histidinol dehydrogenase: hisD (EJ997_04470).
10. L-Histidinal <=> L-Histidine. L-Histidinal + H2O + NAD+ <=> L-Histidine + NADH + H+ (R01163, EC 1.1.1.23). Catalysed by histidinol dehydrogenase: hisD.

[Reaction sequence 3]
1. L-Aspartate <=> 4-Phospho-L-aspartate. ATP + L-Aspartate <=> ADP + 4-Phospho-L-aspartate (R00480, EC 2.7.2.4). Catalysed by aspartate kinase: EJ997_10935.
2. 4-Phospho-L-aspartate <=> L-Aspartate 4-semialdehyde. L-Aspartate 4-semialdehyde + Orthophosphate + NADP+ <=> 4-Phospho-L-aspartate + NADPH + H+ (R02291, EC 1.2.1.11). Catalysed by aspartate-semialdehyde dehydrogenase: EJ997_10940.
3. L-Aspartate 4-semialdehyde <=> L-Homoserine. L-Homoserine + NAD+ <=> L-Aspartate 4-semialdehyde + NADH + H+ (R01773, EC 1.1.1.3). Catalysed by homoserine dehydrogenase: EJ997_07025. Alternatively: L-Homoserine + NADP+ <=> L-Aspartate 4-semialdehyde + NADPH + H+ (R01775, EC 1.1.1.3). Catalysed by homoserine dehydrogenase: EJ997_07025.
4. L-Homoserine <=> O-Phospho-L-homoserine. ATP + L-Homoserine <=> ADP + O-Phospho-L-homoserine (R01771, EC 2.7.1.39). Catalysed by homoserine kinase: EJ997_07015.
5. O-Phospho-L-homoserine <=> L-Threonine. O-Phospho-L-homoserine + H2O <=> L-Threonine + Orthophosphate (R01466, EC 4.2.3.1). Catalysed by threonine synthase: EJ997_02095, EJ997_07020.

[Reaction sequence 4]
1. L-Valine <=> 3-Methyl-2-oxobutanoic acid. Reaction R01214 (EJ997_06485), as in step 5 of reaction sequence 1.
2. 3-Methyl-2-oxobutanoic acid <=> 2-Dehydropantoate. 5,10-Methylenetetrahydrofolate + 3-Methyl-2-oxobutanoic acid + H2O <=> Tetrahydrofolate + 2-Dehydropantoate (R01226, EC 2.1.2.11). Catalysed by 3-methyl-2-oxobutanoate hydroxymethyltransferase: panB (EJ997_02195).
3. 2-Dehydropantoate <=> (R)-Pantoate. (R)-Pantoate + NADP+ <=> 2-Dehydropantoate + NADPH + H+ (R02472, EC 1.1.1.169). Catalysed by 2-dehydropantoate 2-reductase: EJ997_00090.
4. New starting compound: L-Aspartate <=> beta-Alanine. L-Aspartate <=> beta-Alanine + CO2 (R00489, EC 4.1.1.11). Catalysed by aspartate 1-decarboxylase: EJ997_07620.
5. (R)-Pantoate + beta-Alanine <=> Pantothenate. ATP + (R)-Pantoate + beta-Alanine <=> AMP + Diphosphate + Pantothenate (R02473, EC 6.3.2.1). Catalysed by pantoate--beta-alanine ligase: EJ997_07625.

[Reaction sequence 5]
1. 3-Methyl-2-oxobutanoic acid + Acetyl-CoA <=> alpha-Isopropylmalate. alpha-Isopropylmalate + CoA <=> Acetyl-CoA + 3-Methyl-2-oxobutanoic acid + H2O (R01213, EC 2.3.3.13). Catalysed by 2-isopropylmalate synthase: leuA (EJ997_04485).
2. alpha-Isopropylmalate <=> (2R,3S)-3-Isopropylmalate. alpha-Isopropylmalate <=> 2-Isopropylmaleate + H2O (R03968, EC 4.2.1.33). Catalysed by 3-isopropylmalate/(R)-2-methylmalate dehydratase large subunit: leuC (EJ997_05220); 3-isopropylmalate/(R)-2-methylmalate dehydratase small subunit: leuD (EJ997_05215). Then: (2R,3S)-3-Isopropylmalate <=> 2-Isopropylmaleate + H2O (R04001, EC 4.2.1.33). Catalysed by 3-isopropylmalate/(R)-2-methylmalate dehydratase large subunit: leuC; 3-isopropylmalate/(R)-2-methylmalate dehydratase small subunit: leuD.
3. (2R,3S)-3-Isopropylmalate => 4-Methyl-2-oxopentanoate. (2R,3S)-3-Isopropylmalate + NAD+ <=> (2S)-2-Isopropyl-3-oxosuccinate + NADH + H+ (R04426, EC 1.1.1.85). Catalysed by 3-isopropylmalate dehydrogenase: EJ997_06490. Then: 4-Methyl-2-oxopentanoate + CO2 <=> (2S)-2-Isopropyl-3-oxosuccinate (R01652). Non-enzymatic.

[Reaction sequence 6]
1. D-Glucose 1-phosphate <=> dTDP-glucose. dTTP + D-Glucose 1-phosphate <=> Diphosphate + dTDP-glucose (R02328, EC 2.7.7.24). Catalysed by glucose-1-phosphate thymidylyltransferase: rfbA (EJ997_00290).
2. dTDP-glucose <=> dTDP-4-oxo-6-deoxy-D-glucose. dTDP-glucose <=> dTDP-4-oxo-6-deoxy-D-glucose + H2O (R06513, EC 4.2.1.46). Catalysed by dTDP-glucose 4,6-dehydratase: rfbB (EJ997_00220).
3. dTDP-4-oxo-6-deoxy-D-glucose <=> dTDP-4-dehydro-beta-L-rhamnose (R06514, EC 5.1.3.13). Catalysed by dTDP-4-dehydrorhamnose 3,5-epimerase: EJ997_00280; dTDP-4-dehydrorhamnose 3,5-epimerase/reductase: EJ997_04745.
4. dTDP-4-dehydro-beta-L-rhamnose <=> dTDP-L-rhamnose. dTDP-L-rhamnose + NADP+ <=> dTDP-4-dehydro-beta-L-rhamnose + NADPH + H+ (R02777, EC 1.1.1.133). Catalysed by dTDP-4-dehydrorhamnose reductase: rfbD (EJ997_00285); dTDP-4-dehydrorhamnose 3,5-epimerase/reductase: EJ997_04745.

[Reaction sequence 7]
1. L-Serine <=> O-Acetyl-L-serine. L-Serine + Acetyl-CoA <=> O-Acetyl-L-serine + CoA (R00586, EC 2.3.1.30). Catalysed by serine O-acetyltransferase: cysE (EJ997_06315).
2. O-Acetyl-L-serine + Hydrogen sulfide <=> L-Cysteine. O-Acetyl-L-serine + Hydrogen sulfide <=> L-Cysteine + Acetate (R00897, EC 2.5.1.47). Catalysed by cysteine synthase: cysK (EJ997_06310).

[Reaction sequence 8 (genes listed for only part of it)]
1. L-Glutamate <=> L-Glutamyl-tRNA(Glu). tRNA(Glu) + L-Glutamate + ATP <=> L-Glutamyl-tRNA(Glu) + Diphosphate + AMP (R05578, EC 6.1.1.17). Catalysed by glutamyl-tRNA synthetase: EJ997_05285, EJ997_08445.
2. L-Glutamyl-tRNA(Glu) <=> (S)-4-Amino-5-oxopentanoate. L-Glutamyl-tRNA(Glu) + NADPH + H+ <=> (S)-4-Amino-5-oxopentanoate + tRNA(Glu) + NADP+ (R04109, EC 1.2.1.70). Catalysed by glutamyl-tRNA reductase: EJ997_08140.
3. (S)-4-Amino-5-oxopentanoate <=> 5-Aminolevulinate. 5-Aminolevulinate <=> (S)-4-Amino-5-oxopentanoate (R02272, EC 5.4.3.8). Catalysed by glutamate-1-semialdehyde 2,1-aminomutase: hemL (EJ997_08185).
4. 5-Aminolevulinate <=> Porphobilinogen. 2 5-Aminolevulinate <=> Porphobilinogen + 2 H2O (R00036, EC 4.2.1.24). Catalysed by porphobilinogen synthase: hemB (EJ997_08180).
5. Porphobilinogen <=> Hydroxymethylbilane. 4 Porphobilinogen + H2O <=> Hydroxymethylbilane + 4 Ammonia (R00084, EC 2.5.1.61). Catalysed by hydroxymethylbilane synthase: EJ997_08170.
6. Hydroxymethylbilane <=> Uroporphyrinogen III. Hydroxymethylbilane <=> Uroporphyrinogen III + H2O (R03165, EC 4.2.1.75). Catalysed by uroporphyrinogen-III synthase: EJ997_08175.
7. Uroporphyrinogen III <=> Coproporphyrinogen III. Uroporphyrinogen III <=> Coproporphyrinogen III + 4 CO2 (R03197, EC 4.1.1.37). Catalysed by uroporphyrinogen decarboxylase: hemE (EJ997_08145).
8. Coproporphyrinogen III <=> Protoporphyrinogen IX. Reaction R03220 or R06895. No gene is listed for this step.
9. Protoporphyrinogen IX <=> Protoporphyrin. Protoporphyrinogen IX + 3 Oxygen <=> Protoporphyrin + 3 Hydrogen peroxide (R03222, EC 1.3.3.4). Catalysed by protoporphyrinogen/coproporphyrinogen III oxidase: EJ997_08150.
10. Protoporphyrin <=> Heme. Protoporphyrin + Fe2+ <=> Heme + 2 H+ (R00310, EC 4.98.1.1). Catalysed by protoporphyrin/coproporphyrin ferrochelatase: hemH (EJ997_08135).

[Reaction sequence 9 (genes listed for only part of it)]
1. L-Aspartate <=> 4-Phospho-L-aspartate. Reaction R00480 (EJ997_10935), as in step 1 of reaction sequence 3.
2. 4-Phospho-L-aspartate <=> L-Aspartate 4-semialdehyde. Reaction R02291 (EJ997_10940), as in step 2 of reaction sequence 3.
3. L-Aspartate 4-semialdehyde <=> (2S,4S)-4-Hydroxy-2,3,4,5-tetrahydrodipicolinate. L-Aspartate 4-semialdehyde + Pyruvate <=> (2S,4S)-4-Hydroxy-2,3,4,5-tetrahydrodipicolinate + H2O (R10147, EC 4.3.3.7). Catalysed by 4-hydroxy-tetrahydrodipicolinate synthase: dapA (EJ997_01395), EJ997_07110.
4. (2S,4S)-4-Hydroxy-2,3,4,5-tetrahydrodipicolinate <=> 2,3,4,5-Tetrahydrodipicolinate. 2,3,4,5-Tetrahydrodipicolinate + NAD+ + H2O <=> (2S,4S)-4-Hydroxy-2,3,4,5-tetrahydrodipicolinate + NADH + H+ (R04198, EC 1.17.1.8). Catalysed by 4-hydroxy-tetrahydrodipicolinate reductase: EJ997_01380. Alternatively: 2,3,4,5-Tetrahydrodipicolinate + NADP+ + H2O <=> (2S,4S)-4-Hydroxy-2,3,4,5-tetrahydrodipicolinate + NADPH + H+ (R04199, EC 1.17.1.8). Catalysed by 4-hydroxy-tetrahydrodipicolinate reductase: EJ997_01380.
5. 2,3,4,5-Tetrahydrodipicolinate <=> LL-2,6-Diaminoheptanedioate. Reaction R07613. No gene is listed for this step.
6. LL-2,6-Diaminoheptanedioate <=> meso-2,6-Diaminoheptanedioate (R02735, EC 5.1.1.7). Catalysed by diaminopimelate epimerase: EJ997_01475.
7. meso-2,6-Diaminoheptanedioate <=> L-Lysine. meso-2,6-Diaminoheptanedioate <=> L-Lysine + CO2 (R00451, EC 4.1.1.20). Catalysed by diaminopimelate decarboxylase: lysA (EJ997_07030).

[Reaction sequence 10 (genes listed for only part of it)]
1. Chorismate <=> Isochorismate (R01717, EC 5.4.4.2). Catalysed by menaquinone-specific isochorismate synthase: EJ997_07275.
2. Isochorismate <=> 2-Succinyl-5-enolpyruvyl-6-hydroxy-3-cyclohexene-1-carboxylate. Isochorismate + 2-Oxoglutarate <=> 2-Succinyl-5-enolpyruvyl-6-hydroxy-3-cyclohexene-1-carboxylate + CO2 (R08165, EC 2.2.1.9). Catalysed by 2-succinyl-5-enolpyruvyl-6-hydroxy-3-cyclohexene-1-carboxylate synthase: menD (EJ997_07285).
3. 2-Succinyl-5-enolpyruvyl-6-hydroxy-3-cyclohexene-1-carboxylate <=> (1R,6R)-6-Hydroxy-2-succinylcyclohexa-2,4-diene-1-carboxylate. Reaction R08166. No gene is listed for this step.
4. (1R,6R)-6-Hydroxy-2-succinylcyclohexa-2,4-diene-1-carboxylate <=> 2-Succinylbenzoate. 2-Succinylbenzoate + H2O <=> (1R,6R)-6-Hydroxy-2-succinylcyclohexa-2,4-diene-1-carboxylate (R04031, EC 4.2.1.113). Catalysed by o-succinylbenzoate synthase: EJ997_07290.
5. 2-Succinylbenzoate <=> 2-Succinylbenzoyl-CoA. ATP + 2-Succinylbenzoate + CoA <=> AMP + Diphosphate + 2-Succinylbenzoyl-CoA (R04030, EC 6.2.1.26). Catalysed by o-succinylbenzoate---CoA ligase: EJ997_07300.
6. 2-Succinylbenzoyl-CoA <=> 1,4-Dihydroxy-2-naphthoyl-CoA. 2-Succinylbenzoyl-CoA <=> 1,4-Dihydroxy-2-naphthoyl-CoA + H2O (R07263, EC 4.1.3.36). Catalysed by naphthoate synthase: EJ997_07295.
7. 1,4-Dihydroxy-2-naphthoyl-CoA <=> 1,4-Dihydroxy-2-naphthoate. Reaction R07262. No gene is listed for this step.
8. 1,4-Dihydroxy-2-naphthoate + all-trans-Polyprenyl diphosphate <=> Demethylmenaquinol. all-trans-Polyprenyl diphosphate + 1,4-Dihydroxy-2-naphthoate <=> Demethylmenaquinol + Diphosphate + CO2 (R10757, EC 2.5.1.74). Catalysed by 1,4-dihydroxy-2-naphthoate polyprenyltransferase: EJ997_07305.
9. Demethylmenaquinol <=> Menaquinol. Demethylmenaquinol + S-Adenosyl-L-methionine <=> Menaquinol + S-Adenosyl-L-homocysteine (R09736, EC 2.1.1.163). Catalysed by demethylmenaquinone methyltransferase / 2-methoxy-6-polyprenyl-1,4-benzoquinol methylase: EJ997_07270.

[Reaction sequence 11 (genes listed for only part of it)]
1. Phosphoenolpyruvate + D-Erythrose 4-phosphate <=> 2-Dehydro-3-deoxy-D-arabino-heptonate 7-phosphate. Phosphoenolpyruvate + D-Erythrose 4-phosphate + H2O <=> 2-Dehydro-3-deoxy-D-arabino-heptonate 7-phosphate + Orthophosphate (R01826, EC 2.5.1.54). Catalysed by 3-deoxy-7-phosphoheptulonate synthase: EJ997_02415.
2. 2-Dehydro-3-deoxy-D-arabino-heptonate 7-phosphate <=> 3-Dehydroquinate. 2-Dehydro-3-deoxy-D-arabino-heptonate 7-phosphate <=> 3-Dehydroquinate + Orthophosphate (R03083, EC 4.2.3.4). Catalysed by shikimate kinase / 3-dehydroquinate synthase: aroB (EJ997_03290).
3. 3-Dehydroquinate <=> 3-Dehydroshikimate. 3-Dehydroquinate <=> 3-Dehydroshikimate + H2O (R03084, EC 4.2.1.10). Catalysed by 3-dehydroquinate dehydratase I: aroD (EJ997_10740).
4. 3-Dehydroshikimate <=> Shikimate. Reaction R02413. No gene is listed for this step.
5. Shikimate <=> Shikimate 3-phosphate. ATP + Shikimate <=> ADP + Shikimate 3-phosphate (R02412, EC 2.7.1.71). Catalysed by shikimate kinase: EJ997_03295; shikimate kinase / 3-dehydroquinate synthase: aroB.
6. Shikimate 3-phosphate <=> 5-O-(1-Carboxyvinyl)-3-phosphoshikimate. Phosphoenolpyruvate + Shikimate 3-phosphate <=> Orthophosphate + 5-O-(1-Carboxyvinyl)-3-phosphoshikimate (R03460, EC 2.5.1.19). Catalysed by 3-phosphoshikimate 1-carboxyvinyltransferase: aroA (EJ997_07155).
7. 5-O-(1-Carboxyvinyl)-3-phosphoshikimate <=> Chorismate. 5-O-(1-Carboxyvinyl)-3-phosphoshikimate <=> Chorismate + Orthophosphate (R01714, EC 4.2.3.5). Catalysed by chorismate synthase: EJ997_03285.

[Reaction sequence 12 (genes listed for only part of it)]
1. Acetyl-CoA <=> Acetoacetyl-CoA. 2 Acetyl-CoA <=> CoA + Acetoacetyl-CoA (R00238, EC 2.3.1.9). Catalysed by acetyl-CoA C-acetyltransferase: EJ997_09815.
2. Acetoacetyl-CoA + Acetyl-CoA <=> (S)-3-Hydroxy-3-methylglutaryl-CoA. (S)-3-Hydroxy-3-methylglutaryl-CoA + CoA <=> Acetyl-CoA + H2O + Acetoacetyl-CoA (R01978, EC 2.3.3.10). Catalysed by hydroxymethylglutaryl-CoA synthase: EJ997_11985.
3. (S)-3-Hydroxy-3-methylglutaryl-CoA <=> (R)-Mevalonate. (R)-Mevalonate + CoA + 2 NADP+ <=> (S)-3-Hydroxy-3-methylglutaryl-CoA + 2 NADPH + 2 H+ (R02082, EC 1.1.1.34). Catalysed by hydroxymethylglutaryl-CoA reductase (NADPH): EJ997_11980.
4. (R)-Mevalonate <=> (R)-5-Phosphomevalonate. ATP + (R)-Mevalonate <=> ADP + (R)-5-Phosphomevalonate (R02245, EC 2.7.1.36). Catalysed by mevalonate kinase: mvk (EJ997_11960).
5. (R)-5-Phosphomevalonate <=> (R)-5-Diphosphomevalonate. ATP + (R)-5-Phosphomevalonate <=> ADP + (R)-5-Diphosphomevalonate (R03245, EC 2.7.4.2). Catalysed by phosphomevalonate kinase: EJ997_11970.
6. (R)-5-Diphosphomevalonate <=> Isopentenyl diphosphate. ATP + (R)-5-Diphosphomevalonate <=> ADP + Orthophosphate + Isopentenyl diphosphate + CO2 (R01121, EC 4.1.1.33). Catalysed by diphosphomevalonate decarboxylase: mvaD (EJ997_11965).
7. Isopentenyl diphosphate <=> Dimethylallyl diphosphate. Reaction R01123. No gene is listed for this step.

[Reaction sequence 13 (genes listed for only part of it)]
1. D-Glyceraldehyde 3-phosphate + Pyruvate <=> 1-Deoxy-D-xylulose 5-phosphate. Reaction R05636. No gene is listed for this step.
2. 1-Deoxy-D-xylulose 5-phosphate <=> 2-C-Methyl-D-erythritol 4-phosphate. 2-C-Methyl-D-erythritol 4-phosphate + NADP+ <=> 1-Deoxy-D-xylulose 5-phosphate + NADPH + H+ (R05688, EC 1.1.1.267). Catalysed by 1-deoxy-D-xylulose-5-phosphate reductoisomerase: EJ997_01200.
3. 2-C-Methyl-D-erythritol 4-phosphate <=> 4-(Cytidine 5'-diphospho)-2-C-methyl-D-erythritol. 2-C-Methyl-D-erythritol 4-phosphate + CTP <=> 4-(Cytidine 5'-diphospho)-2-C-methyl-D-erythritol + Diphosphate (R05633, EC 2.7.7.60). Catalysed by 2-C-methyl-D-erythritol 4-phosphate cytidylyltransferase: EJ997_10775.
4. 4-(Cytidine 5'-diphospho)-2-C-methyl-D-erythritol <=> 2-Phospho-4-(cytidine 5'-diphospho)-2-C-methyl-D-erythritol. Reaction R05634. No gene is listed for this step.
5. 2-Phospho-4-(cytidine 5'-diphospho)-2-C-methyl-D-erythritol <=> 2-C-Methyl-D-erythritol 2,4-cyclodiphosphate. 2-Phospho-4-(cytidine 5'-diphospho)-2-C-methyl-D-erythritol <=> 2-C-Methyl-D-erythritol 2,4-cyclodiphosphate + CMP (R05637, EC 4.6.1.12). Catalysed by 2-C-methyl-D-erythritol 2,4-cyclodiphosphate synthase: EJ997_10780.
6. 2-C-Methyl-D-erythritol 2,4-cyclodiphosphate <=> 1-Hydroxy-2-methyl-2-butenyl 4-diphosphate. 2-C-Methyl-D-erythritol 2,4-cyclodiphosphate + 2 Reduced ferredoxin <=> 1-Hydroxy-2-methyl-2-butenyl 4-diphosphate + H2O + 2 Oxidized ferredoxin (R08689, EC 1.17.7.1). Catalysed by (E)-4-hydroxy-3-methylbut-2-enyl-diphosphate synthase: EJ997_01245. Alternatively: 1-Hydroxy-2-methyl-2-butenyl 4-diphosphate + H2O + Oxidized flavodoxin <=> 2-C-Methyl-D-erythritol 2,4-cyclodiphosphate + Reduced flavodoxin (R10859, EC 1.17.7.3). Catalysed by (E)-4-hydroxy-3-methylbut-2-enyl-diphosphate synthase: EJ997_01245.
7. 1-Hydroxy-2-methyl-2-butenyl 4-diphosphate <=> Isopentenyl diphosphate. 1-Hydroxy-2-methyl-2-butenyl 4-diphosphate + 2 Reduced ferredoxin + 2 H+ <=> Isopentenyl diphosphate + 2 Oxidized ferredoxin + H2O (R05884, EC 1.17.7.4). Catalysed by 4-hydroxy-3-methylbut-2-en-1-yl diphosphate reductase: EJ997_12370.
8. Isopentenyl diphosphate <=> Dimethylallyl diphosphate. Reaction R01123. No gene is listed for this step.

[Reaction sequence 14 (genes listed for only part of it)]
1. Ammonia <=> L-Glutamine. ATP + L-Glutamate + Ammonia <=> ADP + Orthophosphate + L-Glutamine (R00253, EC 6.3.1.2). Catalysed by glutamine synthetase: glnA (EJ997_02200).
2. L-Glutamine <=> Carbamoyl phosphate. 2 ATP + L-Glutamine + HCO3- + H2O <=> 2 ADP + Orthophosphate + L-Glutamate + Carbamoyl phosphate (R00575, EC 6.3.5.5). Catalysed by carbamoyl-phosphate synthase large subunit: EJ997_03335; carbamoyl-phosphate synthase small subunit: EJ997_03330.
3. Carbamoyl phosphate <=> L-Citrulline. Carbamoyl phosphate + L-Ornithine <=> Orthophosphate + L-Citrulline (R01398, EC 2.1.3.3). Catalysed by ornithine carbamoyltransferase: argF (EJ997_04120), argF (EJ997_09985).
4. L-Citrulline <=> N-(L-Arginino)succinate. ATP + L-Citrulline + L-Aspartate <=> AMP + Diphosphate + N-(L-Arginino)succinate (R01954, EC 6.3.4.5). Catalysed by argininosuccinate synthase: EJ997_04155.
5. N-(L-Arginino)succinate <=> L-Arginine. N-(L-Arginino)succinate <=> Fumarate + L-Arginine (R01086, EC 4.3.2.1). Catalysed by argininosuccinate lyase: argH (EJ997_04115).
6. L-Arginine <=> CO2 + Ammonia. Reaction R13308. No gene is listed for this step.

[Reaction sequence 15 (genes listed for only part of it)]
1. D-Glucose 1-phosphate <=> ADP-glucose. Reaction R00948. No gene is listed for this step.
2. ADP-glucose <=> Amylose. Reaction R02421. No gene is listed for this step.
3. Amylose <=> Starch (R02110, EC 2.4.1.18). Catalysed by 1,4-alpha-glucan branching enzyme: glgB (EJ997_06845).
4. Starch <=> Maltodextrin. Starch + n H2O <=> (n+1) Maltodextrin (R11261, EC 3.2.1.68). Catalysed by isoamylase: glgX (EJ997_02925), glgX (EJ997_06810).
5. Maltodextrin <=> 1-alpha-D-[(1->4)-alpha-D-Glucosyl](n-1)-alpha-D-glucopyranoside (R01824, EC 5.4.99.15). Catalysed by (1->4)-alpha-D-glucan 1-alpha-D-glucosylmutase: treY (EJ997_02920).
6. 1-alpha-D-[(1->4)-alpha-D-Glucosyl](n-1)-alpha-D-glucopyranoside <=> alpha,alpha-Trehalose. 1-alpha-D-[(1->4)-alpha-D-Glucosyl](n-1)-alpha-D-glucopyranoside + H2O <=> alpha,alpha-Trehalose + Maltodextrin (R11256, EC 3.2.1.141). Catalysed by maltooligosyltrehalose trehalohydrolase: treZ (EJ997_02915).

[Reaction sequence 16]
1. Chorismate <=> Prephenate (R01715, EC 5.4.99.5). Catalysed by chorismate mutase: EJ997_06230.
2. Prephenate <=> Phenylpyruvate. Prephenate <=> Phenylpyruvate + H2O + CO2 (R01373, EC 4.2.1.51). Catalysed by prephenate dehydratase: pheA (EJ997_10425).
3. Phenylpyruvate <=> L-Phenylalanine. L-Phenylalanine + 2-Oxoglutarate <=> Phenylpyruvate + L-Glutamate (R00694, EC 2.6.1.9). Catalysed by histidinol-phosphate aminotransferase: hisC.

[Reaction sequence 17]
1. Dimethylallyl diphosphate + Isopentenyl diphosphate <=> Geranyl diphosphate. Dimethylallyl diphosphate + Isopentenyl diphosphate <=> Diphosphate + Geranyl diphosphate (R01658, EC 2.5.1.1). Catalysed by geranylgeranyl diphosphate synthase, type I: EJ997_02435.
2. Geranyl diphosphate + Isopentenyl diphosphate <=> trans,trans-Farnesyl diphosphate. Geranyl diphosphate + Isopentenyl diphosphate <=> Diphosphate + trans,trans-Farnesyl diphosphate (R02003, EC 2.5.1.10). Catalysed by geranylgeranyl diphosphate synthase, type I: EJ997_02435.
3. trans,trans-Farnesyl diphosphate + Isopentenyl diphosphate <=> Geranylgeranyl diphosphate. trans,trans-Farnesyl diphosphate + Isopentenyl diphosphate <=> Diphosphate + Geranylgeranyl diphosphate (R02061, EC 2.5.1.29). Catalysed by geranylgeranyl diphosphate synthase, type I: EJ997_02435.

[Further reactions]
* OPC8-CoA <=> trans-2-Enoyl-OPC8-CoA. OPC8-CoA + FAD <=> trans-2-Enoyl-OPC8-CoA + FADH2 (R07888, EC 1.3.3.6). Catalysed by acyl-CoA oxidase: EJ997_09805.
* OPC6-CoA <=> trans-2-Enoyl-OPC6-CoA. OPC6-CoA + FAD <=> trans-2-Enoyl-OPC6-CoA + FADH2 (R07892, EC 1.3.3.6). Catalysed by acyl-CoA oxidase: EJ997_09805.
* OPC4-CoA <=> trans-2-Enoyl-OPC4-CoA. OPC4-CoA + FAD <=> trans-2-Enoyl-OPC4-CoA + FADH2 (R07896, EC 1.3.3.6). Catalysed by acyl-CoA oxidase: EJ997_09805.
* D-Ribulose 1,5-bisphosphate <=> 2-Phosphoglycolate + 3-Phospho-D-glycerate. D-Ribulose 1,5-bisphosphate + Oxygen <=> 3-Phospho-D-glycerate + 2-Phosphoglycolate (R03140, EC 4.1.1.39). Catalysed by ribulose-bisphosphate carboxylase large chain: EJ997_05195.
* 2-Phosphoglycolate <=> Glycolate. 2-Phosphoglycolate + H2O <=> Glycolate + Orthophosphate (R01334, EC 3.1.3.18). Catalysed by phosphoglycolate phosphatase: EJ997_01965.
* Hydrogen peroxide <=> Oxygen. 2 Hydrogen peroxide <=> Oxygen + 2 H2O (R00009, EC 1.11.1.6). Catalysed by catalase: EJ997_12020.
* Glyoxylate + L-Glutamate <=> 2-Oxoglutarate + Glycine. Glycine + 2-Oxoglutarate <=> Glyoxylate + L-Glutamate (R00372, EC 2.6.1.-). Catalysed by 2-aminoadipate transaminase: EJ997_09465.
* Glycine <=> L-Serine. 5,10-Methylenetetrahydrofolate + Glycine + H2O <=> Tetrahydrofolate + L-Serine (R00945, EC 2.1.2.1). Catalysed by glycine hydroxymethyltransferase: EJ997_05690.
* Glycine <=> Ammonia. Glycine + Tetrahydrofolate + NAD+ <=> 5,10-Methylenetetrahydrofolate + Ammonia + CO2 + NADH + H+ (R01221, EC 1.4.1.27). Catalysed by glycine cleavage system P protein (glycine dehydrogenase): gcvP (EJ997_02455); dihydrolipoyl dehydrogenase: lpdA (EJ997_02250); glycine cleavage system T protein (aminomethyltransferase): gcvT (EJ997_02445); glycine cleavage system H protein: gcvH (EJ997_02450).
* 6,7-Dimethyl-8-(D-ribityl)lumazine <=> Riboflavin. 2 6,7-Dimethyl-8-(D-ribityl)lumazine <=> Riboflavin + 5-Amino-6-(1-D-ribitylamino)uracil (R00066, EC 2.5.1.9). Catalysed by riboflavin synthase: EJ997_09760.
* Riboflavin <=> FMN. ATP + Riboflavin <=> ADP + FMN (R00549, EC 2.7.1.26). Catalysed by riboflavin kinase / FMN adenylyltransferase: EJ997_01360.
* FMN <=> FAD. ATP + FMN <=> Diphosphate + FAD (R00161, EC 2.7.7.2). Catalysed by riboflavin kinase / FMN adenylyltransferase: EJ997_01360.
* 2-Methoxy-6-all-trans-polyprenyl-1,4-benzoquinol <=> 5-Methoxy-2-methyl-3-(all-trans-polyprenyl)benzene-1,4-diol. S-Adenosyl-L-methionine + 2-Methoxy-6-all-trans-polyprenyl-1,4-benzoquinol <=> S-Adenosyl-L-homocysteine + 5-Methoxy-2-methyl-3-(all-trans-polyprenyl)benzene-1,4-diol (R09737, EC 2.1.1.201). Catalysed by demethylmenaquinone methyltransferase / 2-methoxy-6-polyprenyl-1,4-benzoquinol methylase: EJ997_07270.
* D-Fructose 6-phosphate <=> D-Mannose 6-phosphate. D-Mannose 6-phosphate <=> D-Fructose 6-phosphate (R00772, EC 5.3.1.8). Catalysed by mannose-6-phosphate isomerase: manA (EJ997_11085).
* D-Mannose 6-phosphate <=> D-Mannose 1-phosphate (R01818, EC 5.4.2.8). Catalysed by phosphomannomutase: EJ997_05630.
* D-Mannose 1-phosphate <=> GDP-mannose. GTP + D-Mannose 1-phosphate <=> Diphosphate + GDP-mannose (R00885, EC 2.7.7.13). Catalysed by mannose-1-phosphate guanylyltransferase: EJ997_05670.
* Anthraniloyl-CoA <=> 2-Methylquinolin-4-ol. Anthraniloyl-CoA + 2 Malonyl-CoA <=> 2-Methylquinolin-4-ol + 3 CO2 + 3 CoA (R12049, EC 2.3.1.-). Catalysed by acyl carrier protein: EJ997_01950.
* Indoleglycerol phosphate <=> Indole. Indoleglycerol phosphate <=> Indole + D-Glyceraldehyde 3-phosphate (R02340, EC 4.2.1.20). Catalysed by tryptophan synthase alpha chain: EJ997_03980; tryptophan synthase beta chain: trpB (EJ997_03985).
* L-Methionine <=> S-Adenosyl-L-methionine. Orthophosphate + Diphosphate + S-Adenosyl-L-methionine <=> ATP + L-Methionine + H2O (R00177, EC 2.5.1.6). Catalysed by S-adenosylmethionine synthetase: EJ997_03365.
* Acetyl-CoA + Oxaloacetate <=> Citrate. Citrate + CoA <=> Acetyl-CoA + H2O + Oxaloacetate (R00351, EC 2.3.3.1). Catalysed by citrate synthase: EJ997_09320.
* Citrate <=> cis-Aconitate. Citrate <=> cis-Aconitate + H2O (R01325, EC 4.2.1.3). Catalysed by aconitate hydratase: acnA (EJ997_02575).
* cis-Aconitate <=> Isocitrate. Isocitrate <=> cis-Aconitate + H2O (R01900, EC 4.2.1.3). Catalysed by aconitate hydratase: acnA.
* Chorismate <=> Anthranilate. Chorismate + Ammonia <=> Anthranilate + Pyruvate + H2O (R00985, EC 4.1.3.27). Catalysed by anthranilate synthase component I: EJ997_04000.
* Chorismate <=> Anthranilate. Chorismate + L-Glutamine <=> Anthranilate + Pyruvate + L-Glutamate (R00986, EC 4.1.3.27). Catalysed by anthranilate synthase component I: EJ997_04000.
* Anthranilate <=> N-(5-Phospho-D-ribosyl)anthranilate. N-(5-Phospho-D-ribosyl)anthranilate + Diphosphate <=> Anthranilate + 5-Phospho-alpha-D-ribose 1-diphosphate (R01073, EC 2.4.2.18). Catalysed by anthranilate phosphoribosyltransferase: trpD (EJ997_02390).
* N-(5-Phospho-D-ribosyl)anthranilate <=> 1-(2-Carboxyphenylamino)-1-deoxy-D-ribulose 5-phosphate (R03509, EC 5.3.1.24). Catalysed by phosphoribosyl isomerase A: priA.
* Indoleglycerol phosphate <=> L-Tryptophan. L-Serine + Indoleglycerol phosphate <=> L-Tryptophan + D-Glyceraldehyde 3-phosphate + H2O (R02722, EC 4.2.1.20). Catalysed by tryptophan synthase alpha chain: EJ997_03980; tryptophan synthase beta chain: trpB.
* Fe-coproporphyrin III <=> Heme. Fe-coproporphyrin III + 2 S-Adenosyl-L-methionine <=> Heme + 2 CO2 + 2 5'-Deoxyadenosine + 2 L-Methionine (R12002, EC 1.3.98.6). Catalysed by AdoMet-dependent heme synthase: EJ997_09365.
* L-Ornithine <=> D-Ornithine (R00672, EC 5.1.1.12). Catalysed by ornithine racemase: EJ997_02505.
* L-Arogenate <=> L-Phenylalanine. L-Arogenate <=> L-Phenylalanine + H2O + CO2 (R00691, EC 4.2.1.51). Catalysed by prephenate dehydratase: pheA.

The pathway described above: Biosynthesis of secondary metabolites - Flaviflexus ciconiae
KEGG pathway flh01110
Class: Pathway map
